One subsystem of Model Exported from COBRA Toolbox (emilpaulitz/PCM), a genome-scale metabolic model of Arabidopsis thaliana: 4 reactions and 3 genes.

1. GTP:uridine 5'-phosphotransferase, EC 2.7.1.48
   Uridine + Guanosine triphosphate + 4.70573 prot_Q9LK34 => H+, proton + Uridine 5-phosphate + Guanosine diphosphate  (chloroplast)
   Genes: UKL2 [At3g27190]
   Note: Imported from aragem model, gpr from Uniprot

2. UMP:diphosphate phospho-alpha-D-ribosyltransferase, EC 2.4.2.9
   Diphosphate, Pyrophosphate + Uridine 5-phosphate + 1.46607 prot_Q9M336 => 5-Phosphoribosyl 1-pyrophosphate + Uracil  (chloroplast)
   Genes: UPP [At3g53900]

3. UMP:diphosphate phospho-alpha-D-ribosyltransferase (reversible), EC 2.4.2.9
   5-Phosphoribosyl 1-pyrophosphate + Uracil + 1.46607 prot_Q9M336 => Diphosphate, Pyrophosphate + Uridine 5-phosphate  (chloroplast)
   Genes: UPP [At3g53900]

4. GTP:uridine 5'-phosphotransferase, EC 2.7.1.48
   Uridine + Guanosine triphosphate + 4.72483 prot_Q9FKS0 => H+, proton + Uridine 5-phosphate + Guanosine diphosphate  (chloroplast)
   Genes: UK/UPRT1 [At5g40870]
   Note: Imported from aragem model, gpr from Uniprot

Subsystem: MetaCyc:pyrimidine salvage pathway